# Arginine and proline metabolism - Colwellia sp. Arc7-D
KEGG pathway cola00330
Organism: Colwellia sp. Arc7-D (Prokaryotes > Bacteria > other Gammaproteobacteria > Colwellia)
Projected from a reference pathway through KEGG orthologs, so not all of it need apply to this organism.
Only part of this genome's gene assignments is listed here.
Class: Metabolism > Amino acid metabolism

[Polyamine biosynthesis, arginine => ornithine => putrescine (module M00134, complete in this genome)]
1) L-Arginine => L-Ornithine. L-Arginine + H2O <=> L-Ornithine + Urea (R00551, EC 3.5.3.1). Catalysed by arginase: speB (DBO93_02485).
2) L-Ornithine => Putrescine. L-Ornithine <=> Putrescine + CO2 (R00670, EC 4.1.1.17). Catalysed by ornithine decarboxylase: DBO93_05490.

[Proline degradation, proline => glutamate (module M00970, complete in this genome)]
1) L-Proline => (S)-1-Pyrroline-5-carboxylate. L-Proline + Quinone <=> (S)-1-Pyrroline-5-carboxylate + Hydroquinone (R01253, EC 1.5.5.2). Catalysed by RHH-type transcriptional regulator, proline utilization regulon repressor / proline dehydrogenase / delta 1-pyrroline-5-carboxylate dehydrogenase: putA (DBO93_03035).
2) (S)-1-Pyrroline-5-carboxylate <=> L-Glutamate 5-semialdehyde. L-Glutamate 5-semialdehyde <=> (S)-1-Pyrroline-5-carboxylate + H2O (R03314). Non-enzymatic.
3) L-Glutamate 5-semialdehyde => L-Glutamate. L-Glutamate 5-semialdehyde + NADP+ + H2O <=> L-Glutamate + NADPH + H+ (R13148, EC 1.2.1.88). Catalysed by RHH-type transcriptional regulator, proline utilization regulon repressor / proline dehydrogenase / delta 1-pyrroline-5-carboxylate dehydrogenase: putA.

[Polyamine biosynthesis, arginine => agmatine => putrescine => spermidine (module M00133, partly present)]
1) L-Arginine => Agmatine. Reaction R00566.
2) Agmatine => Putrescine. Agmatine + H2O <=> Putrescine + Urea (R01157, EC 3.5.3.11). Catalysed by agmatinase: DBO93_05145.
3) New starting compound: S-Adenosyl-L-methionine => S-Adenosylmethioninamine. S-Adenosyl-L-methionine + H+ <=> S-Adenosylmethioninamine + CO2 (R00178, EC 4.1.1.50). Catalysed by S-adenosylmethionine decarboxylase: DBO93_18255.
4) S-Adenosylmethioninamine + Putrescine => Spermidine. S-Adenosylmethioninamine + Putrescine <=> 5'-Methylthioadenosine + Spermidine (R01920, EC 2.5.1.16). Catalysed by spermidine synthase: DBO93_14395, DBO93_17215.

[Further reactions]
N-Succinyl-L-glutamate 5-semialdehyde => N-Succinyl-L-glutamate. N-Succinyl-L-glutamate 5-semialdehyde + NAD+ + H2O <=> N-Succinyl-L-glutamate + NADH + H+ (R05049, EC 1.2.1.71). Catalysed by succinylglutamic semialdehyde dehydrogenase: astD (DBO93_17330).
N-Succinyl-L-glutamate => L-Glutamate. N-Succinyl-L-glutamate + H2O <=> L-Glutamate + Succinate (R00411, EC 3.5.1.96). Catalysed by succinylglutamate desuccinylase: astE (DBO93_13550).
N4-Acetylaminobutanal => 4-Acetamidobutanoate. N4-Acetylaminobutanal + NAD+ + H2O <=> 4-Acetamidobutanoate + NADH + H+ (R05050, EC 1.2.1.3). Catalysed by aldehyde dehydrogenase (NAD+): DBO93_07150.
L-Glutamate => L-Glutamyl 5-phosphate. ATP + L-Glutamate <=> ADP + L-Glutamyl 5-phosphate (R00239, EC 2.7.2.11). Catalysed by glutamate 5-kinase: proB (DBO93_13315), proB (DBO93_17920).
4-Guanidinobutanoate <=> 4-Aminobutanoate. 4-Guanidinobutanoate + H2O <=> 4-Aminobutanoate + Urea (R01990, EC 3.5.3.7). Catalysed by guanidinobutyrase: speB (DBO93_12415).
4-Aminobutyraldehyde => 4-Aminobutanoate. 4-Aminobutyraldehyde + NADP+ + H2O <=> 4-Aminobutanoate + NADPH + H+ (R01986, EC 1.2.1.3). Catalysed by aldehyde dehydrogenase (NAD+): DBO93_07150.
4-Aminobutyraldehyde => 4-Aminobutanoate. 4-Aminobutyraldehyde + NAD+ + H2O <=> 4-Aminobutanoate + NADH + H+ (R02549, EC 1.2.1.3). Catalysed by aldehyde dehydrogenase (NAD+): DBO93_07150.
N-Methylhydantoin <=> N-Carbamoylsarcosine. ATP + N-Methylhydantoin + 2 H2O <=> ADP + Orthophosphate + N-Carbamoylsarcosine (R03187, EC 3.5.2.14). Catalysed by N-methylhydantoinase A: DBO93_10105.
L-Glutamate 5-semialdehyde => L-Glutamate. L-Glutamate 5-semialdehyde + NAD+ + H2O <=> L-Glutamate + NADH + H+ (R00245, EC 1.2.1.88). Catalysed by RHH-type transcriptional regulator, proline utilization regulon repressor / proline dehydrogenase / delta 1-pyrroline-5-carboxylate dehydrogenase: putA.
(S)-1-Pyrroline-5-carboxylate => L-Glutamate. (S)-1-Pyrroline-5-carboxylate + NAD+ + 2 H2O <=> L-Glutamate + NADH + H+ (R00707, EC 1.2.1.88). Catalysed by RHH-type transcriptional regulator, proline utilization regulon repressor / proline dehydrogenase / delta 1-pyrroline-5-carboxylate dehydrogenase: putA.
L-4-Hydroxyglutamate semialdehyde => L-erythro-4-Hydroxyglutamate. L-erythro-4-Hydroxyglutamate + NADH + H+ <=> L-4-Hydroxyglutamate semialdehyde + NAD+ + H2O (R05051, EC 1.2.1.88). Catalysed by RHH-type transcriptional regulator, proline utilization regulon repressor / proline dehydrogenase / delta 1-pyrroline-5-carboxylate dehydrogenase: putA.
L-erythro-4-Hydroxyglutamate => (4R)-4-Hydroxy-2-oxoglutarate. L-erythro-4-Hydroxyglutamate + 2-Oxoglutarate <=> (4R)-4-Hydroxy-2-oxoglutarate + L-Glutamate (R05052, EC 2.6.1.1). Catalysed by aspartate aminotransferase: DBO93_00750, DBO93_18085.
L-1-Pyrroline-3-hydroxy-5-carboxylate => L-erythro-4-Hydroxyglutamate. L-1-Pyrroline-3-hydroxy-5-carboxylate + NAD+ + 2 H2O <=> L-erythro-4-Hydroxyglutamate + NADH + H+ (R04444, EC 1.2.1.88). Catalysed by RHH-type transcriptional regulator, proline utilization regulon repressor / proline dehydrogenase / delta 1-pyrroline-5-carboxylate dehydrogenase: putA.
L-1-Pyrroline-3-hydroxy-5-carboxylate => L-erythro-4-Hydroxyglutamate. L-1-Pyrroline-3-hydroxy-5-carboxylate + NADP+ + 2 H2O <=> L-erythro-4-Hydroxyglutamate + NADPH + H+ (R04445, EC 1.2.1.88). Catalysed by RHH-type transcriptional regulator, proline utilization regulon repressor / proline dehydrogenase / delta 1-pyrroline-5-carboxylate dehydrogenase: putA.
Peptide => L-Proline. Peptide + H2O <=> L-Proline + Peptide (R00135, EC 3.4.11.5). Catalysed by proline iminopeptidase: pip (DBO93_01870), pip (DBO93_06355).

[Modules complete in this genome]
Polyamine biosynthesis, arginine => ornithine => putrescine (M00134)
Proline biosynthesis, glutamate => proline (M00015)
Proline degradation, proline => glutamate (M00970)
